One subsystem of OptFlux repository model iAF692, a genome-scale metabolic model of an organism that the file does not name: 5 reactions.
The model file names no subsystems; reactions are grouped by the subsystem or pathway that their identifiers have in BiGG, VMH, KEGG or MetaCyc, so a group may be only a fragment of its pathway.

reaction | equation | compartment | EC | gene rule | PMID
aspartate-semialdehyde dehydrogenase irreversible | 4-Phospho-L-aspartate + H+ + NADPH -> L-Aspartate 4-semialdehyde + NADP+ + Phosphate | cytosol | - | - | -
L-alanine transaminase | 2-Oxoglutarate + L-Alanine <-> L-Glutamate + Pyruvate | cytosol | 2.6.1.2 | - | -
aspartate transaminase | 2-Oxoglutarate + L-Aspartate <-> L-Glutamate + Oxaloacetate | cytosol | 2.6.1.1 | - | -
_L-asparaginase | L-Asparagine + H2O -> L-Aspartate + Ammonium | cytosol | 3.5.1.1, 3.5.1.38, 3.5.5.4 | - | -
asparagine synthase glutamine-hydrolysing | L-Aspartate + ATP + L-Glutamine + H2O -> AMP + L-Asparagine + L-Glutamate + H+ + Diphosphate | cytosol | 6.3.5.4 | - | -

Subsystem: Alanine and Aspartate Metabolism